Phospholipid Biosynthesis CL(10:0/18:1(11Z)/18:1(9Z)/26:0) (PW757277)

Organism: Escherichia coli
Category: Metabolic

Summary
Phospholipids are membrane components in E. coli. The major phospholipids of E. coli are phosphatidylethanolamine, phosphatidylglycerol and cardiolipin. All phospholipids contain sn-glycerol-3-phosphate esterified with fatty acids at the sn-1 and sn-2 positions. The reaction starts from a glycerone phosphate (dihydroxyacetone phosphate) produced in glycolysis. The glycerone phosphate is transformed to a sn-glycerol 3-phosphate (glycerol 3 phosphate) by NADPH driven glycerol-3-phosphate dehydrogenase. Sn-glycerol 3-phosphate is transformed to a 1-acyl-sn-glycerol 3-phosphate(1-oleyl-2-lyso-phosphatidate , 1-palmitoylglycerol 3-phosphate , 1-stearoyl-sn-glycerol 3-phosphate). This can be achieve by a sn-glycerol-3-phosphate 1-0-acyltransferase that interacts either with a long-chain acyl-CoA or with an acyl-[acp]. The 1-acyl-sn-glycerol 3-phosphate is transformed into a 1,2-diacyl-sn-glycerol 3-phosphate through a 1-acylglycerol-3-phosphate O-acyltransferase. This compound is then converted into a CPD-diacylglycerol through a CTP (phosphatidate cytididyltransferase. CPD-diacylglycerol can be transformed either to a L-1-phosphatidylserine or a L-1-phosphatidylglycerol-phosphate through a phosphatidylserine synthase or a phosphatidylglycerophosphate synthase respectively. The L-1-phosphatidylserine transforms into L-1-phosphatidylethanolamine through a phosphatidylserine decarboxylase, o the other hand L-1-phosphatidylglycerol-phosphate gets transformed into a L-1-phosphatidyl-glycerol through a phosphatidylglycerophosphatase. These 2 products combines produce a cardiolipin and a ethanolamine. The L-1 phosphatidyl-glycerol can also interact with cardiolipin synthase resulting in a glycerol and a cardiolipin.

References
PMID 26443744